Cardiolipin Biosynthesis CL(18:1(9Z)/22:5(7Z,10Z,13Z,16Z,19Z)/18:1(9Z)/22:5(7Z,10Z,13Z,16Z,19Z)) (SMP0079398, PW080414)

Organism: Bos taurus
Category: Metabolite Pathway / Metabolic
Propagated by homology from SMP0029200

Reactions and transport:
1. NADH + Dihydroxyacetone phosphate + Hydrogen Ion => NAD + Glycerol 3-phosphate; catalysed by Glycerol-3-phosphate dehydrogenase [NAD(+)], cytoplasmic (GPD1)
2. Oleoyl-CoA + Glycerol 3-phosphate => Coenzyme A + LPA(18:1(9Z)/0:0); catalysed by Dihydroxyacetone phosphate acyltransferase (GNPAT)
3. Clupanodonoyl-CoA + LPA(18:1(9Z)/0:0) => Coenzyme A + PA(18:1(9Z)/22:5(7Z,10Z,13Z,16Z,19Z)); catalysed by 1-acyl-sn-glycerol-3-phosphate acyltransferase delta (AGPAT4)
4. Transport: PA(18:1(9Z)/22:5(7Z,10Z,13Z,16Z,19Z)) [Mitochondrial Outer Membrane] => PA(18:1(9Z)/22:5(7Z,10Z,13Z,16Z,19Z)) [Mitochondrial Inner Membrane]
5. Cytidine triphosphate + PA(18:1(9Z)/22:5(7Z,10Z,13Z,16Z,19Z)) => CDP-DG(18:1(9Z)/22:5(7Z,10Z,13Z,16Z,19Z)) + Pyrophosphate; catalysed by Phosphatidate cytidylyltransferase 2 (CDS2); EC 2.7.7.41
6. CDP-DG(18:1(9Z)/22:5(7Z,10Z,13Z,16Z,19Z)) + Glycerol 3-phosphate => Cytidine monophosphate + PGP(18:1(9Z)/22:5(7Z,10Z,13Z,16Z,19Z)); catalysed by CDP-diacylglycerol--glycerol-3-phosphate 3-phosphatidyltransferase, mitochondrial (PGS1); EC 2.7.8.5
7. Water + PGP(18:1(9Z)/22:5(7Z,10Z,13Z,16Z,19Z)) => PG(18:1(9Z)/22:5(7Z,10Z,13Z,16Z,19Z)) + Phosphate; catalysed by Protein tyrosine phosphatase, mitochondrial 1 (PTPMT1)
8. CDP-DG(18:1(9Z)/22:5(7Z,10Z,13Z,16Z,19Z)) + PG(18:1(9Z)/22:5(7Z,10Z,13Z,16Z,19Z)) => Cytidine monophosphate + CL(18:1(9Z)/22:5(7Z,10Z,13Z,16Z,19Z)/18:1(9Z)/22:5(7Z,10Z,13Z,16Z,19Z)); catalysed by CRLS1 protein (CRLS1)

Linked pathways:
Glycolysis via Dihydroxyacetone phosphate

Proteins:
Glycerol-3-phosphate dehydrogenase [NAD(+)], cytoplasmic (GPD1, Q5EA88); Phosphatidate cytidylyltransferase 2 (CDS2, A0JNC1); Dihydroxyacetone phosphate acyltransferase (GNPAT, A4IF87); CDP-diacylglycerol--glycerol-3-phosphate 3-phosphatidyltransferase, mitochondrial (PGS1, Q2KJ28); CRLS1 protein (CRLS1, A5PJS7); Protein tyrosine phosphatase, mitochondrial 1 (PTPMT1, Q2NKZ7); 1-acyl-sn-glycerol-3-phosphate acyltransferase delta (AGPAT4, Q5E9R2)

Metabolites:
CDP-DG(18:1(9Z)/22:5(7Z,10Z,13Z,16Z,19Z)); CL(18:1(9Z)/22:5(7Z,10Z,13Z,16Z,19Z)/18:1(9Z)/22:5(7Z,10Z,13Z,16Z,19Z)); Clupanodonoyl-CoA; Coenzyme A; Cytidine monophosphate; Cytidine triphosphate; Dihydroxyacetone phosphate; Glycerol 3-phosphate; Hydrogen Ion; LPA(18:1(9Z)/0:0); NAD; NADH; Oleoyl-CoA; PA(18:1(9Z)/22:5(7Z,10Z,13Z,16Z,19Z)); PG(18:1(9Z)/22:5(7Z,10Z,13Z,16Z,19Z)); PGP(18:1(9Z)/22:5(7Z,10Z,13Z,16Z,19Z)); Phosphate; Pyrophosphate; Water

Summary:
Cardiolipin (CL) is an important component of the inner mitochondrial membrane where it constitutes about 20% of the total lipid composition. It is essential for the optimal function of numerous enzymes that are involved in mitochondrial energy metabolism. (Wikipedia) Cardiolipin biosynthesis occurs mainly in the mitochondria, but there also exists an alternative synthesis route for CDP-diacylglycerol that takes place in the endoplasmic reticulum. This second route may supplement this pathway. All membrane-localized enzymes are coloured dark green in the image. First, dihydroxyacetone phosphate (or glycerone phosphate) from glycolysis is used by the cytosolic enzyme glycerol-3-phosphate dehydrogenase [NAD(+)] to synthesize sn-glycerol 3-phosphate. Second, the mitochondrial outer membrane enzyme glycerol-3-phosphate acyltransferase esterifies an acyl-group to the sn-1 position of sn-glycerol 3-phosphate to form 1-acyl-sn-glycerol 3-phosphate (lysophosphatidic acid or LPA). Third, the enzyme 1-acyl-sn-glycerol-3-phosphate acyltransferase converts LPA into phosphatidic acid (PA or 1,2-diacyl-sn-glycerol 3-phosphate) by esterifying an acyl-group to the sn-2 position of the glycerol backbone. PA is then transferred to the inner mitochondrial membrane to continue cardiolipin synthesis. Fourth, magnesium-dependent phosphatidate cytidylyltransferase catalyzes the conversion of PA into CDP-diacylglycerol. Fifth, CDP-diacylglycerol--glycerol-3-phosphate 3-phosphatidyltransferase synthesizes phosphatidylglycerophosphate (PGP). Sixth, phosphatidylglycerophosphatase and protein-tyrosine phosphatase dephosphorylates PGP to form phosphatidylglycerol (PG). Last, cardiolipin synthase catalyzes the synthesis of cardiolipin by transferring a phosphatidyl group from a second CDP-diacylglycerol to PG. It requires a divalent metal cation cofactor.

References:
PMID 22409430, PMID 16305752, PMID 19393038